One subsystem of Btheta.tcds.top5.gramNegN.cim8.manual (NoraBeier/cAAMsGEMs_of_SIHUMIx), a genome-scale metabolic model of an organism or community that the file does not name: 20 reactions and 23 genes.
The model file names no subsystems; reactions are grouped by the subsystem or pathway that their identifiers have in BiGG, VMH, KEGG or MetaCyc, so a group may be only a fragment of its pathway.

1. 3-deoxy-D-arabino-heptulosonate 7-phosphate synthetase, EC 2.5.1.54
   D-Erythrose 4-phosphate + H2O + Phosphoenolpyruvate → 2-Dehydro-3-deoxy-D-arabino-heptonate 7-phosphate + Phosphate  (cytosol)
   Genes: lcl_CP040530_1_prot_QMW86296_1_1840
   Rhea 14717, 14718; KEGG R01826; MetaNetX MNXR97218

2. 3-dehydroquinate synthase, EC 4.2.3.4
   2-Dehydro-3-deoxy-D-arabino-heptonate 7-phosphate → 3-Dehydroquinate + Phosphate  (cytosol)
   Genes: lcl_CP040530_1_prot_QMW86332_1_1881
   Rhea 21968, 21969; KEGG R03083; MetaNetX MNXR97447

3. 3-dehydroquinate dehydratase, irreversible, EC 4.2.1.10
   3-Dehydroquinate → 3-Dehydroshikimate + H2O  (cytosol)
   Genes: lcl_CP040530_1_prot_QMW85276_1_732 or lcl_CP040530_1_prot_QMW86911_1_2513
   Rhea 21096, 21097; KEGG R03084; MetaNetX MNXR97449

4. Shikimate dehydrogenase, EC 1.1.1.25, 1.1.1.282
   3-Dehydroshikimate + H+ + NADPH ⇌ NADP+ + Shikimate  (cytosol)
   Genes: lcl_CP040530_1_prot_QMW86557_1_2124
   Rhea 17737, 17738; KEGG R02413; MetaNetX MNXR104378

5. Shikimate kinase, EC 2.7.1.71
   ATP + Shikimate → ADP + H+ + Shikimate 5-phosphate  (cytosol)
   Genes: lcl_CP040530_1_prot_QMW85782_1_1295
   Rhea 13121, 13122; KEGG R02412; MetaNetX MNXR104379

6. 3-phosphoshikimate 1-carboxyvinyltransferase, EC 2.5.1.19
   Phosphoenolpyruvate + Shikimate 5-phosphate ⇌ 5-O-(1-Carboxyvinyl)-3-phosphoshikimate + Phosphate  (cytosol)
   Genes: lcl_CP040530_1_prot_QMW84648_1_44
   Rhea 21256, 21257; KEGG R03460; MetaNetX MNXR103226

7. Chorismate synthase, EC 4.2.3.5
   5-O-(1-Carboxyvinyl)-3-phosphoshikimate → Chorismate + Phosphate  (cytosol)
   Genes: lcl_CP040530_1_prot_QMW89023_1_4840
   Rhea 21020, 21021; KEGG R01714; MetaNetX MNXR96709

8. Anthranilate synthase, EC 4.1.3.27
   Chorismate + L-Glutamine → Anthranilate + L-Glutamate + H+ + Pyruvate  (cytosol)
   Genes: lcl_CP040530_1_prot_QMW87578_1_3246 or lcl_CP040530_1_prot_QMW87579_1_3247 or lcl_CP040530_1_prot_QMW87797_1_3492
   Rhea 21732, 21733; KEGG R00986; MetaNetX MNXR95843

9. Anthranilate phosphoribosyltransferase, EC 2.4.2.18
   Anthranilate + 5-Phospho-alpha-D-ribose 1-diphosphate → Diphosphate + N-(5-Phospho-D-ribosyl)anthranilate  (cytosol)
   Genes: lcl_CP040530_1_prot_QMW87577_1_3245 or lcl_CP040530_1_prot_QMW87578_1_3246 or lcl_CP040530_1_prot_QMW87579_1_3247
   Rhea 11768, 11769; KEGG R01073; MetaNetX MNXR95842

10. Phosphoribosylanthranilate isomerase (irreversible), EC 5.3.1.24
   N-(5-Phospho-D-ribosyl)anthranilate → 1-(2-Carboxyphenylamino)-1-deoxy-D-ribulose 5-phosphate  (cytosol)
   Genes: lcl_CP040530_1_prot_QMW87575_1_3243
   Rhea 21540, 21541; KEGG R03509; MetaNetX MNXR103156

11. Indole-3-glycerol-phosphate synthase, EC 4.1.1.48
   1-(2-Carboxyphenylamino)-1-deoxy-D-ribulose 5-phosphate + H+ → C'-(3-Indolyl)-glycerol 3-phosphate + CO2 + H2O  (cytosol)
   Genes: lcl_CP040530_1_prot_QMW87576_1_3244
   Rhea 23476, 23477; KEGG R03508; MetaNetX MNXR100814

12. Tryptophan synthase (indoleglycerol phosphate), EC 4.2.1.20
   C'-(3-Indolyl)-glycerol 3-phosphate + L-Serine → Glyceraldehyde 3-phosphate + H2O + L-Tryptophan  (cytosol)
   Genes: lcl_CP040530_1_prot_QMW87574_1_3242 or (lcl_CP040530_1_prot_QMW86972_1_2581 and lcl_CP040530_1_prot_QMW87574_1_3242) or (lcl_CP040530_1_prot_QMW86972_1_2581 and lcl_CP040530_1_prot_QMW87580_1_3248)
   Rhea 10532, 10533; KEGG R02722; MetaNetX MNXR104343

13. Tryptophanase (L-tryptophan), EC 4.1.99.1
   H2O + L-Tryptophan ⇌ Indole + Ammonium + Pyruvate  (cytosol)
   Genes: lcl_CP040530_1_prot_QMW88475_1_4232
   Rhea 19553, 19554; KEGG R00673; MetaNetX MNXR104941

14. Tryptophan synthase (indole), EC 4.2.1.122, 4.2.1.20
   Indole + L-Serine → H2O + L-Tryptophan  (cytosol)
   Genes: lcl_CP040530_1_prot_QMW86972_1_2581 or lcl_CP040530_1_prot_QMW87580_1_3248
   Rhea 26434, 26435; KEGG R00674; MetaNetX MNXR104946

15. Tryptophan synthase (indoleglycerol phosphate), EC 4.1.2.8, 4.2.1.20
   C'-(3-Indolyl)-glycerol 3-phosphate → Glyceraldehyde 3-phosphate + Indole  (cytosol)
   Genes: lcl_CP040530_1_prot_QMW87574_1_3242
   Rhea 14081, 14082; KEGG R02340; MetaNetX MNXR99889

16. Phenylalanine transaminase, EC 2.6.1.1, 2.6.1.5, 2.6.1.57, 2.6.1.9
   2-Oxoglutarate + L-Phenylalanine ⇌ L-Glutamate + Phenylpyruvate  (cytosol)
   Genes: lcl_CP040530_1_prot_QMW84867_1_282 or lcl_CP040530_1_prot_QMW85766_1_1278 or lcl_CP040530_1_prot_QMW88460_1_4216
   Rhea 25152, 25153; KEGG R00694; MetaNetX MNXR126234

17. Tyrosine transaminase, EC 2.6.1.1, 2.6.1.5, 2.6.1.57, 2.6.1.9
   2-Oxoglutarate + L-Tyrosine ⇌ 3-(4-Hydroxyphenyl)pyruvate + L-Glutamate  (cytosol)
   Genes: lcl_CP040530_1_prot_QMW84867_1_282 or lcl_CP040530_1_prot_QMW85766_1_1278 or lcl_CP040530_1_prot_QMW88460_1_4216
   Rhea 15093, 15094; KEGG R00734; MetaNetX MNXR105000

18. Chorismate mutase, EC 5.4.99.5
   Chorismate → Prephenate  (cytosol)
   Genes: lcl_CP040530_1_prot_QMW86295_1_1839 or lcl_CP040530_1_prot_QMW86296_1_1840 or lcl_CP040530_1_prot_QMW86298_1_1842
   Rhea 13897, 13898; KEGG R01715; MetaNetX MNXR96708

19. Prephenate dehydrogenase, EC 1.3.1.12
   NAD+ + Prephenate → 3-(4-Hydroxyphenyl)pyruvate + CO2 + NADH  (cytosol)
   Genes: lcl_CP040530_1_prot_QMW86295_1_1839
   Rhea 13869, 13870; KEGG R01728; MetaNetX MNXR103121

20. Prephenate dehydratase, EC 4.2.1.51, 4.2.1.91
   H+ + Prephenate → CO2 + H2O + Phenylpyruvate  (cytosol)
   Genes: lcl_CP040530_1_prot_QMW86298_1_1842
   Rhea 21648, 21649; KEGG R01373; MetaNetX MNXR126086

Genes: lcl_CP040530_1_prot_QMW87577_1_3245, lcl_CP040530_1_prot_QMW87578_1_3246, lcl_CP040530_1_prot_QMW87579_1_3247, lcl_CP040530_1_prot_QMW87797_1_3492, lcl_CP040530_1_prot_QMW86295_1_1839, lcl_CP040530_1_prot_QMW86296_1_1840, lcl_CP040530_1_prot_QMW86298_1_1842, lcl_CP040530_1_prot_QMW89023_1_4840, lcl_CP040530_1_prot_QMW86332_1_1881, lcl_CP040530_1_prot_QMW85276_1_732, lcl_CP040530_1_prot_QMW86911_1_2513, lcl_CP040530_1_prot_QMW87576_1_3244, lcl_CP040530_1_prot_QMW84867_1_282, lcl_CP040530_1_prot_QMW85766_1_1278, lcl_CP040530_1_prot_QMW88460_1_4216, lcl_CP040530_1_prot_QMW87575_1_3243, lcl_CP040530_1_prot_QMW84648_1_44, lcl_CP040530_1_prot_QMW86557_1_2124, lcl_CP040530_1_prot_QMW85782_1_1295, lcl_CP040530_1_prot_QMW88475_1_4232, lcl_CP040530_1_prot_QMW87574_1_3242, lcl_CP040530_1_prot_QMW86972_1_2581, lcl_CP040530_1_prot_QMW87580_1_3248

Subsystem: Tyrosine, Tryptophan, and Phenylalanine Metabolism